# Microbial metabolism in diverse environments - Bacillus sp. SB49 (part 1 of 2)
KEGG pathway basb01120
Organism: Bacillus sp. SB49 (Prokaryotes > Bacteria > Bacilli > Bacillus)
Genes are placed on KEGG's reference pathway by orthology. The organism may not use every step.
Class: Pathway map

Pentose phosphate pathway (Pentose phosphate cycle) (module M00004, complete in this genome):
Step 1: beta-D-Glucose 6-phosphate <=> D-Glucono-1,5-lactone 6-phosphate. beta-D-Glucose 6-phosphate + NADP+ <=> D-Glucono-1,5-lactone 6-phosphate + NADPH + H+ (R02736, EC 1.1.1.363, 1.1.1.49). Catalysed by glucose-6-phosphate 1-dehydrogenase: M662_16710. Alternatively: beta-D-Glucose 6-phosphate + NAD+ <=> D-Glucono-1,5-lactone 6-phosphate + NADH + H+ (R10907, EC 1.1.1.363). Catalysed by glucose-6-phosphate 1-dehydrogenase: M662_16710.
Step 2: D-Glucono-1,5-lactone 6-phosphate <=> 6-Phospho-D-gluconate. D-Glucono-1,5-lactone 6-phosphate + H2O <=> 6-Phospho-D-gluconate (R02035, EC 3.1.1.31). Catalysed by 6-phosphogluconolactonase: M662_16485.
Step 3: 6-Phospho-D-gluconate <=> D-Ribulose 5-phosphate. 6-Phospho-D-gluconate + NADP+ <=> D-Ribulose 5-phosphate + CO2 + NADPH + H+ (R01528, EC 1.1.1.44). Catalysed by 6-phosphogluconate dehydrogenase: gndA (M662_16705). Alternatively: 6-Phospho-D-gluconate + NAD+ <=> D-Ribulose 5-phosphate + CO2 + NADH + H+ (R10221, EC 1.1.1.343). Catalysed by 6-phosphogluconate dehydrogenase: gndA.
Step 4: D-Ribulose 5-phosphate <=> D-Xylulose 5-phosphate (R01529, EC 5.1.3.1). Catalysed by ribulose-phosphate 3-epimerase: M662_08900, M662_19175.
Step 5: From the product of step 3: D-Ribulose 5-phosphate <=> D-Ribose 5-phosphate. D-Ribose 5-phosphate <=> D-Ribulose 5-phosphate (R01056, EC 5.3.1.6). Catalysed by ribose 5-phosphate isomerase A: rpiA (M662_02775), rpiA (M662_17945); ribose 5-phosphate isomerase B: rpiB (M662_17330).
Step 6: D-Ribose 5-phosphate + D-Xylulose 5-phosphate <=> Sedoheptulose 7-phosphate + D-Glyceraldehyde 3-phosphate. Sedoheptulose 7-phosphate + D-Glyceraldehyde 3-phosphate <=> D-Ribose 5-phosphate + D-Xylulose 5-phosphate (R01641, EC 2.2.1.1). Catalysed by transketolase: tkt (M662_02490), tkt (M662_09680).
Step 7: Sedoheptulose 7-phosphate + D-Glyceraldehyde 3-phosphate <=> D-Erythrose 4-phosphate + D-Fructose 6-phosphate (R08575, EC 2.2.1.2). Catalysed by transaldolase: fsa (M662_17400).
Step 8: D-Erythrose 4-phosphate + D-Xylulose 5-phosphate <=> D-Fructose 6-phosphate + D-Glyceraldehyde 3-phosphate. D-Fructose 6-phosphate + D-Glyceraldehyde 3-phosphate <=> D-Erythrose 4-phosphate + D-Xylulose 5-phosphate (R01067, EC 2.2.1.1). Catalysed by transketolase: tkt.
Step 9: D-Fructose 6-phosphate <=> alpha-D-Glucose 6-phosphate. alpha-D-Glucose 6-phosphate <=> D-Fructose 6-phosphate (R13199, EC 5.3.1.9). Catalysed by glucose-6-phosphate isomerase: M662_13740.
Step 10: alpha-D-Glucose 6-phosphate <=> beta-D-Glucose 6-phosphate (R02739, EC 5.3.1.9). Catalysed by glucose-6-phosphate isomerase: M662_13740.

Methylcitrate cycle (module M00982, complete in this genome):
Step 1: Oxaloacetate + Propanoyl-CoA <=> 2-Methylcitrate. 2-Methylcitrate + CoA <=> Propanoyl-CoA + Oxaloacetate + H2O (R00931, EC 2.3.3.5). Catalysed by 2-methylcitrate synthase: citZ (M662_13175).
Step 2: 2-Methylcitrate <=> 2-Methyl-trans-aconitate. Reaction R11263. No gene is listed for this step.
Step 3: 2-Methyl-trans-aconitate <=> (Z)-But-2-ene-1,2,3-tricarboxylate. Reaction R11264. No gene is listed for this step.
* Alternative to steps 2-3: 2-Methylcitrate <=> (Z)-But-2-ene-1,2,3-tricarboxylate. 2-Methylcitrate <=> (Z)-But-2-ene-1,2,3-tricarboxylate + H2O (R04424, EC 4.2.1.79). Catalysed by 2-methylcitrate dehydratase: M662_02590.
Step 4: (Z)-But-2-ene-1,2,3-tricarboxylate <=> (2S,3R)-3-Hydroxybutane-1,2,3-tricarboxylate. (2S,3R)-3-Hydroxybutane-1,2,3-tricarboxylate <=> (Z)-But-2-ene-1,2,3-tricarboxylate + H2O (R04425, EC 4.2.1.99). Catalysed by aconitate hydratase A / 2-methylisocitrate dehydratase: acnA (M662_09715), M662_18060.
Step 5: (2S,3R)-3-Hydroxybutane-1,2,3-tricarboxylate <=> Succinate. (2S,3R)-3-Hydroxybutane-1,2,3-tricarboxylate <=> Pyruvate + Succinate (R00409, EC 4.1.3.30). Catalysed by isocitrate/methylisocitrate lyase: aceA (M662_14105); methylisocitrate lyase: prpB (M662_02585).
Step 6: Succinate <=> Fumarate. Quinone + Succinate <=> Hydroquinone + Fumarate (R02164, EC 1.3.5.1). Catalysed by succinate dehydrogenase flavoprotein subunit: sdhA (M662_12940); succinate dehydrogenase iron-sulfur subunit: sdhB (M662_12935); succinate dehydrogenase cytochrome b subunit: M662_12945.
Step 7: Fumarate <=> (S)-Malate. (S)-Malate <=> Fumarate + H2O (R01082, EC 4.2.1.2). Catalysed by fumarate hydratase, class II: fumC (M662_05405).
Step 8: (S)-Malate <=> Oxaloacetate. (S)-Malate + NAD+ <=> Oxaloacetate + NADH + H+ (R00342, EC 1.1.1.37). Catalysed by malate dehydrogenase: mdh (M662_13165). Alternatively: (S)-Malate + Quinone <=> Oxaloacetate + Hydroquinone (R00361, EC 1.1.5.4). Catalysed by malate dehydrogenase (quinone): M662_18970.

Formaldehyde assimilation, ribulose monophosphate pathway (module M00345, complete in this genome):
Step 1: D-Ribulose 5-phosphate + Formaldehyde <=> D-arabino-Hex-3-ulose 6-phosphate (R05338, EC 4.1.2.43). Catalysed by 3-hexulose-6-phosphate synthase: M662_10855, hxlA (M662_15985).
Step 2: D-arabino-Hex-3-ulose 6-phosphate <=> D-Fructose 6-phosphate (R05339, EC 5.3.1.27). Catalysed by 6-phospho-3-hexuloisomerase: hxlB (M662_10850), hxlB (M662_15990), M662_19180.
Step 3: D-Fructose 6-phosphate <=> D-Fructose 1,6-bisphosphate. ATP + D-Fructose 6-phosphate <=> ADP + D-Fructose 1,6-bisphosphate (R00756, EC 2.7.1.11). Catalysed by 6-phosphofructokinase 1: M662_02710, pfkA (M662_13195); ATP-dependent phosphofructokinase / diphosphate-dependent phosphofructokinase: M662_16405.
Step 4: D-Fructose 1,6-bisphosphate <=> D-Glyceraldehyde 3-phosphate. D-Fructose 1,6-bisphosphate <=> Glycerone phosphate + D-Glyceraldehyde 3-phosphate (R01068, EC 4.1.2.13). Catalysed by fructose-bisphosphate aldolase, class I: M662_02725; fructose-bisphosphate aldolase, class II: M662_16395, fba (M662_17405).

Assimilatory sulfate reduction, sulfate => H2S (module M00176, complete in this genome):
Step 1: Sulfate <=> Adenylyl sulfate. ATP + Sulfate <=> Diphosphate + Adenylyl sulfate (R00529, EC 2.7.7.4). Catalysed by sulfate adenylyltransferase: sat (M662_08940).
Step 2: Adenylyl sulfate <=> 3'-Phosphoadenylyl sulfate. ATP + Adenylyl sulfate <=> ADP + 3'-Phosphoadenylyl sulfate (R00509, EC 2.7.1.25). Catalysed by adenylylsulfate kinase: cysC (M662_08945).
Step 3: 3'-Phosphoadenylyl sulfate <=> Sulfite. Thioredoxin + 3'-Phosphoadenylyl sulfate <=> Thioredoxin disulfide + Sulfite + Adenosine 3',5'-bisphosphate (R02021, EC 1.8.4.8). Catalysed by phosphoadenosine phosphosulfate reductase: M662_08935.
Step 4: Sulfite <=> Hydrogen sulfide. Hydrogen sulfide + 3 NADP+ + 3 H2O <=> Sulfite + 3 NADPH + 3 H+ (R00858, EC 1.8.1.2). Catalysed by sulfite reductase (NADPH) flavoprotein alpha-component: M662_08970; sulfite reductase (NADPH) hemoprotein beta-component: cysI (M662_08975).

Phosphate acetyltransferase-acetate kinase pathway, acetyl-CoA => acetate (module M00579, complete in this genome):
Step 1: Acetyl-CoA <=> Acetyl phosphate. Acetyl-CoA + Orthophosphate <=> CoA + Acetyl phosphate (R00230, EC 2.3.1.8). Catalysed by phosphate acetyltransferase: pta (M662_17550).
Step 2: Acetyl phosphate <=> Acetate. ATP + Acetate <=> ADP + Acetyl phosphate (R00315, EC 2.7.2.1). Catalysed by acetate kinase: M662_13305.

Reductive pentose phosphate cycle (Calvin cycle) (module M00165, partly present):
Step 1: CO2 + D-Ribulose 1,5-bisphosphate <=> 3-Phospho-D-glycerate. Reaction R00024. No gene is listed for this step.
Step 2: 3-Phospho-D-glycerate <=> 3-Phospho-D-glyceroyl phosphate. ATP + 3-Phospho-D-glycerate <=> ADP + 3-Phospho-D-glyceroyl phosphate (R01512, EC 2.7.2.3). Catalysed by phosphoglycerate kinase: M662_14265.
Step 3: 3-Phospho-D-glyceroyl phosphate <=> D-Glyceraldehyde 3-phosphate. D-Glyceraldehyde 3-phosphate + Orthophosphate + NAD+ <=> 3-Phospho-D-glyceroyl phosphate + NADH + H+ (R01061, EC 1.2.1.12, 1.2.1.59). Catalysed by glyceraldehyde 3-phosphate dehydrogenase (phosphorylating): gap (M662_14270); glyceraldehyde-3-phosphate dehydrogenase (NAD(P)+) (phosphorylating): M662_13115. Alternatively: D-Glyceraldehyde 3-phosphate + Orthophosphate + NADP+ <=> 3-Phospho-D-glyceroyl phosphate + NADPH + H+ (R01063, EC 1.2.1.59). Catalysed by glyceraldehyde-3-phosphate dehydrogenase (NAD(P)+) (phosphorylating): M662_13115.
Step 4: D-Glyceraldehyde 3-phosphate <=> Glycerone phosphate (R01015, EC 5.3.1.1). Catalysed by triosephosphate isomerase (TIM): M662_14260.
Step 5: D-Glyceraldehyde 3-phosphate + Glycerone phosphate <=> D-Fructose 1,6-bisphosphate. Reaction R01068 (M662_02725, M662_16395, fba), as in step 4 of module M00345.
Step 6: D-Fructose 1,6-bisphosphate <=> D-Fructose 6-phosphate. D-Fructose 1,6-bisphosphate + H2O <=> D-Fructose 6-phosphate + Orthophosphate (R00762, EC 3.1.3.11). Catalysed by fructose-1,6-bisphosphatase III: M662_06710.
Step 7: D-Fructose 6-phosphate + D-Glyceraldehyde 3-phosphate <=> D-Erythrose 4-phosphate + D-Xylulose 5-phosphate. Reaction R01067 (tkt), as in step 8 of module M00004.
Step 8: D-Erythrose 4-phosphate + Glycerone phosphate <=> Sedoheptulose 1,7-bisphosphate. Sedoheptulose 1,7-bisphosphate <=> Glycerone phosphate + D-Erythrose 4-phosphate (R01829, EC 4.1.2.13). Catalysed by fructose-bisphosphate aldolase, class I: M662_02725; fructose-bisphosphate aldolase, class II: M662_16395, fba.
Step 9: From the product of step 7: D-Erythrose 4-phosphate + D-Fructose 6-phosphate <=> Sedoheptulose 7-phosphate + D-Glyceraldehyde 3-phosphate. Reaction R08575 (fsa), as in step 7 of module M00004.
Step 10: From the product of step 8: Sedoheptulose 1,7-bisphosphate <=> Sedoheptulose 7-phosphate. Reaction R01845. No gene is listed for this step.
Step 11: Sedoheptulose 7-phosphate + D-Glyceraldehyde 3-phosphate <=> D-Ribose 5-phosphate + D-Xylulose 5-phosphate. Reaction R01641 (tkt), as in step 6 of module M00004.
Step 12: D-Ribose 5-phosphate <=> D-Ribulose 5-phosphate. Reaction R01056 (rpiA, rpiB), as in step 5 of module M00004.
Step 13: From the product of step 11: D-Xylulose 5-phosphate <=> D-Ribulose 5-phosphate. Reaction R01529 (M662_08900, M662_19175), as in step 4 of module M00004.
Step 14: D-Ribulose 5-phosphate <=> D-Ribulose 1,5-bisphosphate. Reaction R01523. No gene is listed for this step.

Reductive citrate cycle (Arnon-Buchanan cycle) (module M00173, partly present):
Step 1: Acetyl-CoA <=> Pyruvate. Reaction R01196 or R10866. No gene is listed for this step.
Step 2: Pyruvate <=> Phosphoenolpyruvate. Reaction R00199 or R00206. No gene is listed for this step.
Step 3: Phosphoenolpyruvate <=> Oxaloacetate. Orthophosphate + Oxaloacetate <=> H2O + Phosphoenolpyruvate + CO2 (R00345, EC 4.1.1.31). Catalysed by phosphoenolpyruvate carboxylase: ppc (M662_04035).
* Alternative to steps 2-3: Pyruvate <=> Oxaloacetate. ATP + Pyruvate + HCO3- <=> ADP + Orthophosphate + Oxaloacetate (R00344, EC 6.4.1.1). Catalysed by pyruvate carboxylase: pyc (M662_08485).
Step 4: Oxaloacetate <=> (S)-Malate. Reaction R00342 (mdh), as in step 8 of module M00982.
Step 5: (S)-Malate <=> Fumarate. Reaction R01082 (fumC), as in step 7 of module M00982.
Step 6: Fumarate <=> Succinate. Reaction R02164 (sdhA, sdhB, M662_12945), as in step 6 of module M00982.
Step 7: Succinate <=> Succinyl-CoA. ATP + Succinate + CoA <=> ADP + Orthophosphate + Succinyl-CoA (R00405, EC 6.2.1.5). Catalysed by succinyl-CoA synthetase alpha subunit: sucD (M662_09125); succinyl-CoA synthetase beta subunit: sucC (M662_09120).
Step 8: Succinyl-CoA <=> 2-Oxoglutarate. Reaction R01197. No gene is listed for this step.
Step 9: 2-Oxoglutarate <=> Isocitrate. Isocitrate + NADP+ <=> 2-Oxoglutarate + CO2 + NADPH + H+ (R00267, EC 1.1.1.42). Catalysed by isocitrate dehydrogenase: icd (M662_13170).
Step 10: Isocitrate <=> cis-Aconitate. Isocitrate <=> cis-Aconitate + H2O (R01900, EC 4.2.1.3). Catalysed by aconitate hydratase A / 2-methylisocitrate dehydratase: acnA, M662_18060.
Step 11: cis-Aconitate <=> Citrate. Citrate <=> cis-Aconitate + H2O (R01325, EC 4.2.1.3). Catalysed by aconitate hydratase A / 2-methylisocitrate dehydratase: acnA, M662_18060.
Step 12: Citrate <=> (3S)-Citryl-CoA. Reaction R01322. No gene is listed for this step.
Step 13: (3S)-Citryl-CoA <=> Oxaloacetate + Acetyl-CoA. Reaction R00354. No gene is listed for this step.

Lysine degradation, bacteria, L-lysine => glutarate => succinate/acetyl-CoA (module M00957, partly present):
Step 1: L-Lysine <=> 5-Aminopentanamide. Reaction R00449. No gene is listed for this step.
Step 2: 5-Aminopentanamide <=> 5-Aminopentanoate. Reaction R02273. No gene is listed for this step.
Step 3: 5-Aminopentanoate <=> 5-Oxopentanoate. 5-Aminopentanoate + 2-Oxoglutarate <=> 5-Oxopentanoate + L-Glutamate (R02274, EC 2.6.1.48). Catalysed by 4-aminobutyrate aminotransferase / (S)-3-amino-2-methylpropionate transaminase / 5-aminovalerate transaminase: gabT (M662_03595).
Step 4: 5-Oxopentanoate <=> Glutarate. 5-Oxopentanoate + NAD+ + H2O <=> Glutarate + NADH + H+ (R02401, EC 1.2.1.20). Catalysed by succinate-semialdehyde dehydrogenase / glutarate-semialdehyde dehydrogenase: M662_03605, M662_16445.
Step 5: Glutarate + 2-Oxoglutarate <=> (S)-2-Hydroxyglutarate + Succinate. Glutarate + 2-Oxoglutarate + Oxygen <=> (S)-2-Hydroxyglutarate + Succinate + CO2 (R12216, EC 1.14.11.64). Catalysed by glutarate dioxygenase: csiD (M662_15015).
Step 6: (S)-2-Hydroxyglutarate <=> 2-Oxoglutarate. (S)-2-Hydroxyglutarate + Quinone <=> 2-Oxoglutarate + Hydroquinone (R12217, EC 1.1.5.13). Catalysed by (S)-2-hydroxyglutarate dehydrogenase: lhgO (M662_15010).
Step 7: From the product of step 4: Glutarate <=> Glutaryl-CoA. Reaction R13035. No gene is listed for this step.
Step 8: Glutaryl-CoA <=> Crotonoyl-CoA. Reaction R02488. No gene is listed for this step.
Step 9: Crotonoyl-CoA <=> (S)-3-Hydroxybutanoyl-CoA. (S)-3-Hydroxybutanoyl-CoA <=> Crotonoyl-CoA + H2O (R03026, EC 4.2.1.17). Catalysed by enoyl-CoA hydratase: M662_12975.
Step 10: (S)-3-Hydroxybutanoyl-CoA <=> Acetoacetyl-CoA. (S)-3-Hydroxybutanoyl-CoA + NAD+ <=> Acetoacetyl-CoA + NADH + H+ (R01975, EC 1.1.1.35). Catalysed by 3-hydroxyacyl-CoA dehydrogenase: M662_14010.
Step 11: Acetoacetyl-CoA <=> Acetyl-CoA. 2 Acetyl-CoA <=> CoA + Acetoacetyl-CoA (R00238, EC 2.3.1.16, 2.3.1.9). Catalysed by acetyl-CoA C-acetyltransferase: M662_15045, M662_15100, M662_17460; acetyl-CoA acyltransferase: M662_14005, M662_18405.

Semi-phosphorylative Entner-Doudoroff pathway, gluconate => glycerate-3P (module M00308, partly present):
Step 1: D-Gluconic acid <=> 2-Dehydro-3-deoxy-D-gluconate. Reaction R01538. No gene is listed for this step.
Step 2: 2-Dehydro-3-deoxy-D-gluconate <=> 2-Dehydro-3-deoxy-6-phospho-D-gluconate. ATP + 2-Dehydro-3-deoxy-D-gluconate <=> ADP + 2-Dehydro-3-deoxy-6-phospho-D-gluconate (R01541, EC 2.7.1.45). Catalysed by 2-dehydro-3-deoxygluconokinase: M662_02905, M662_10860, M662_15485.
Step 3: 2-Dehydro-3-deoxy-6-phospho-D-gluconate <=> D-Glyceraldehyde 3-phosphate + Pyruvate (R05605, EC 4.1.2.14). Catalysed by 2-dehydro-3-deoxyphosphogluconate aldolase / (4S)-4-hydroxy-2-oxoglutarate aldolase: M662_02910, M662_10845, eda (M662_15490).
Step 4: D-Glyceraldehyde 3-phosphate <=> 3-Phospho-D-glyceroyl phosphate. Reaction R01061 (gap, M662_13115), as in step 3 of module M00165. Alternatively: Reaction R01063 (M662_13115), as in step 3 of module M00165.
Step 5: 3-Phospho-D-glyceroyl phosphate <=> 3-Phospho-D-glycerate. Reaction R01512 (M662_14265), as in step 2 of module M00165.

Ectoine biosynthesis, aspartate => ectoine (module M00033, partly present):
Step 1: L-Aspartate <=> 4-Phospho-L-aspartate. ATP + L-Aspartate <=> ADP + 4-Phospho-L-aspartate (R00480, EC 2.7.2.4). Catalysed by aspartate kinase: M662_07310, dapG (M662_09460), M662_11595.
Step 2: 4-Phospho-L-aspartate <=> L-Aspartate 4-semialdehyde. L-Aspartate 4-semialdehyde + Orthophosphate + NADP+ <=> 4-Phospho-L-aspartate + NADPH + H+ (R02291, EC 1.2.1.11). Catalysed by aspartate-semialdehyde dehydrogenase: asd (M662_09455).
Step 3: L-Aspartate 4-semialdehyde <=> L-2,4-Diaminobutanoate. L-Glutamate + L-Aspartate 4-semialdehyde <=> 2-Oxoglutarate + L-2,4-Diaminobutanoate (R06977, EC 2.6.1.76). Catalysed by diaminobutyrate-2-oxoglutarate transaminase: M662_07280.
Step 4: L-2,4-Diaminobutanoate <=> N(gamma)-Acetyldiaminobutyrate. Reaction R06978. No gene is listed for this step.
Step 5: N(gamma)-Acetyldiaminobutyrate <=> Ectoine. Reaction R06979. No gene is listed for this step.

Further reactions:
* Acetyl-CoA <=> Malonyl-CoA. ATP + Acetyl-CoA + HCO3- <=> ADP + Orthophosphate + Malonyl-CoA (R00742, EC 6.4.1.2). Catalysed by acetyl-CoA carboxylase, biotin carboxylase subunit: M662_09810, accC (M662_11670); acetyl-CoA carboxylase carboxyl transferase subunit alpha: accA (M662_13200); acetyl-CoA carboxylase carboxyl transferase subunit beta: M662_13205; acetyl-CoA carboxylase biotin carboxyl carrier protein: M662_09815, accB (M662_11675).
* 3-Hydroxypropionyl-CoA <=> Propenoyl-CoA. 3-Hydroxypropionyl-CoA <=> Propenoyl-CoA + H2O (R03045, EC 4.2.1.116). Catalysed by 3-hydroxypropionyl-coenzyme A dehydratase: M662_15040.
* Propenoyl-CoA <=> Propanoyl-CoA. Propanoyl-CoA + NADP+ <=> Propenoyl-CoA + NADPH + H+ (R00919, EC 1.3.1.-). Catalysed by acrylyl-CoA reductase (NADPH): M662_04205.
* Propanoyl-CoA <=> (S)-Methylmalonyl-CoA. ATP + Propanoyl-CoA + HCO3- <=> ADP + Orthophosphate + (S)-Methylmalonyl-CoA (R01859, EC 6.4.1.3). Catalysed by propionyl-CoA carboxylase beta subunit: M662_02570, M662_11505.
* (S)-Methylmalonyl-CoA <=> (R)-Methylmalonyl-CoA. (R)-Methylmalonyl-CoA <=> (S)-Methylmalonyl-CoA (R02765, EC 5.1.99.1). Catalysed by methylmalonyl-CoA/ethylmalonyl-CoA epimerase: M662_01335.
* (R)-Methylmalonyl-CoA <=> Succinyl-CoA (R00833, EC 5.4.99.2). Catalysed by methylmalonyl-CoA mutase, N-terminal domain: M662_11515; methylmalonyl-CoA mutase, C-terminal domain: mce (M662_11510).
* Catechol <=> 2-Hydroxymuconate semialdehyde. Catechol + Oxygen <=> 2-Hydroxymuconate semialdehyde (R00816, EC 1.13.11.2). Catalysed by catechol 2,3-dioxygenase: M662_11225.
* 4-Methylcatechol <=> 2-Hydroxy-5-methyl-cis,cis-muconic semialdehyde. 4-Methylcatechol + Oxygen <=> 2-Hydroxy-5-methyl-cis,cis-muconic semialdehyde (R05295, EC 1.13.11.2). Catalysed by catechol 2,3-dioxygenase: M662_11225.
* (2S)-Ethylmalonyl-CoA <=> (2R)-Ethylmalonyl-CoA (R09979, EC 5.1.99.1). Catalysed by methylmalonyl-CoA/ethylmalonyl-CoA epimerase: M662_01335.
* Oxaloacetate + Acetyl-CoA <=> Citrate. Citrate + CoA <=> Acetyl-CoA + H2O + Oxaloacetate (R00351, EC 2.3.3.1, 2.3.3.5). Catalysed by citrate synthase: mmgD (M662_02595); 2-methylcitrate synthase: citZ.
* Isocitrate <=> Oxalosuccinate. Isocitrate + NADP+ <=> Oxalosuccinate + NADPH + H+ (R01899, EC 1.1.1.42). Catalysed by isocitrate dehydrogenase: icd.
* Oxalosuccinate <=> 2-Oxoglutarate. Oxalosuccinate <=> 2-Oxoglutarate + CO2 (R00268, EC 1.1.1.42). Catalysed by isocitrate dehydrogenase: icd.
* 2-Oxoglutarate <=> L-Glutamate. L-Glutamate + NADP+ + H2O <=> 2-Oxoglutarate + Ammonia + NADPH + H+ (R00248, EC 1.4.1.13, 1.4.1.4). Catalysed by glutamate dehydrogenase (NADP+): M662_04030; glutamate synthase (NADPH) small chain: M662_18565.
* Glycine <=> L-Serine. 5,10-Methylenetetrahydrofolate + Glycine + H2O <=> Tetrahydrofolate + L-Serine (R00945, EC 2.1.2.1). Catalysed by glycine hydroxymethyltransferase: M662_17320.
* Hydroxypyruvate <=> D-Glycerate. D-Glycerate + NAD+ <=> Hydroxypyruvate + NADH + H+ (R01388, EC 1.1.1.26). Catalysed by glyoxylate reductase: M662_13845.
* D-Glycerate <=> 2-Phospho-D-glycerate. D-Glycerate + ATP <=> 2-Phospho-D-glycerate + ADP (R08572, EC 2.7.1.165). Catalysed by glycerate 2-kinase: M662_15030.
* 2-Phospho-D-glycerate <=> Phosphoenolpyruvate. 2-Phospho-D-glycerate <=> Phosphoenolpyruvate + H2O (R00658, EC 4.2.1.11). Catalysed by enolase 1/2/3: eno (M662_14250).
* 2-(1,2-Epoxy-1,2-dihydrophenyl)acetyl-CoA <=> 2-Oxepin-2(3H)-ylideneacetyl-CoA (R09837, EC 5.3.3.18). Catalysed by 2-(1,2-epoxy-1,2-dihydrophenyl)acetyl-CoA isomerase: M662_04150.
* 3-Oxo-5,6-dehydrosuberyl-CoA <=> 5-Carboxy-2-pentenoyl-CoA. 3-Oxo-5,6-dehydrosuberyl-CoA + CoA <=> 5-Carboxy-2-pentenoyl-CoA + Acetyl-CoA (R09839, EC 2.3.1.223). Catalysed by 2-(1,2-epoxy-1,2-dihydrophenyl)acetyl-CoA isomerase: M662_04150.
* (3S)-3-Hydroxyadipyl-CoA <=> 3-Oxoadipyl-CoA. (3S)-3-Hydroxyadipyl-CoA + NAD+ <=> 3-Oxoadipyl-CoA + NADH + H+ (R06941, EC 1.1.1.157). Catalysed by 3-hydroxybutyryl-CoA dehydrogenase: M662_04125, M662_17455.
* 3-Oxoadipyl-CoA <=> Succinyl-CoA. Succinyl-CoA + Acetyl-CoA <=> CoA + 3-Oxoadipyl-CoA (R00829, EC 2.3.1.16). Catalysed by acetyl-CoA acyltransferase: M662_14005, M662_18405.
* Acetate <=> Acetyl-CoA. ATP + Acetate + CoA <=> AMP + Diphosphate + Acetyl-CoA (R00235, EC 6.2.1.1). Catalysed by acetyl-CoA synthetase: acsA (M662_00345), M662_04395, M662_09835.
* Formate + Tetrahydrofolate <=> 10-Formyltetrahydrofolate. Tetrahydrofolate + Formate + ATP <=> ADP + Orthophosphate + 10-Formyltetrahydrofolate (R00943, EC 6.3.4.3). Catalysed by formate--tetrahydrofolate ligase: M662_10060.
* 10-Formyltetrahydrofolate <=> 5,10-Methenyltetrahydrofolate. 5,10-Methenyltetrahydrofolate + H2O <=> 10-Formyltetrahydrofolate + H+ (R01655, EC 3.5.4.9). Catalysed by methylenetetrahydrofolate dehydrogenase (NADP+) / methenyltetrahydrofolate cyclohydrolase: folD (M662_11655).
* 5,10-Methenyltetrahydrofolate <=> 5,10-Methylenetetrahydrofolate. 5,10-Methylenetetrahydrofolate + NADP+ <=> 5,10-Methenyltetrahydrofolate + NADPH (R01220, EC 1.5.1.5). Catalysed by methylenetetrahydrofolate dehydrogenase (NADP+) / methenyltetrahydrofolate cyclohydrolase: folD.
* 5,10-Methylenetetrahydrofolate <=> 5-Methyltetrahydrofolate. 5-Methyltetrahydrofolate + NAD+ <=> 5,10-Methylenetetrahydrofolate + NADH + H+ (R07168, EC 1.5.1.54). Catalysed by methionine synthase / methylenetetrahydrofolate reductase (NADH): M662_01465.
* (2R)-O-Phospho-3-sulfolactate <=> (2R)-3-Sulfolactate. (2R)-O-Phospho-3-sulfolactate + H2O <=> (2R)-3-Sulfolactate + Orthophosphate (R05789, EC 3.1.3.71). Catalysed by 2-phosphosulfolactate phosphatase: M662_04140.
* (2R)-3-Sulfolactate <=> 3-Sulfopyruvate. (2R)-3-Sulfolactate + NAD+ <=> 3-Sulfopyruvate + NADH + H+ (R07136, EC 1.1.1.37). Catalysed by malate dehydrogenase: mdh.
* D-Galactonate <=> 2-Dehydro-3-deoxy-D-galactonate. D-Galactonate <=> 2-Dehydro-3-deoxy-D-galactonate + H2O (R03033, EC 4.2.1.6). Catalysed by galactonate dehydratase: dgoD (M662_02915).
* Ascorbate <=> L-Ascorbate 6-phosphate. Protein N(pi)-phospho-L-histidine + Ascorbate <=> Protein histidine + L-Ascorbate 6-phosphate (R07671, EC 2.7.1.194). Catalysed by ascorbate PTS system EIIA or EIIAB component: M662_19190; ascorbate PTS system EIIB component: M662_02480; ascorbate PTS system EIIC component: M662_02485.
* D-Galacturonate <=> D-Tagaturonate (R01983, EC 5.3.1.12). Catalysed by glucuronate isomerase: uxaC (M662_15505).
* 3-Oxopropanoate <=> Acetyl-CoA. 3-Oxopropanoate + CoA + NAD+ <=> Acetyl-CoA + CO2 + NADH + H+ (R00705, EC 1.2.1.18, 1.2.1.27). Catalysed by malonate-semialdehyde dehydrogenase (acetylating) / methylmalonate-semialdehyde dehydrogenase: M662_06175.
